Citric Acid Cycle in Streptomyces coelicolor A3(2)
Subsystem of iKS1317_legacy (sulheim/iKS1317), a genome-scale metabolic model of Streptomyces coelicolor A3(2). It holds 9 reactions and 22 genes.
The model file names no subsystems; reactions are grouped by the subsystem or pathway that their identifiers have in BiGG, VMH, KEGG or MetaCyc, so a group may be only a fragment of its pathway.

reaction | equation | compartment | EC | gene rule | PMID
fumarase | H2O + Fumarate <-> L-Malate | cytoplasm | 4.2.1.2 | SCO5042 or SCO5044 | -
malate dehydrogenase | NAD+ + L-Malate <-> H+ + Oxaloacetate + NADH | cytoplasm | 1.1.1.299, 1.1.1.37 | SCO4827 | -
citrate synthase | Acetyl-CoA + H2O + Oxaloacetate -> CoA + H+ + Citrate | cytoplasm | 2.3.3.1, 2.3.3.16, 2.3.3.3 | SCO2736 or SCO4388 or SCO5831 or SCO5832 | -
aconitase (half-reaction A, Citrate hydro-lyase) | Citrate <-> cis-Aconitate + H2O | cytoplasm | 4.2.1.3 | SCO5999 | -
aconitase (half-reaction B, Isocitrate hydro-lyase) | cis-Aconitate + H2O <-> Isocitrate | cytoplasm | 4.2.1.3 | SCO5999 | -
isocitrate dehydrogenase (NADP) | Isocitrate + NADP+ <-> 2-Oxoglutarate + CO2 + NADPH | cytoplasm | 1.1.1.42 | SCO7000 | -
2-Oxogluterate dehydrogenase | CoA + NAD+ + 2-Oxoglutarate -> CO2 + Succinyl-CoA + NADH | cytoplasm | 1.2.1.52, 1.2.4.2, 1.8.1.4 | SCO5281 and (SCO2181 or SCO7123 or SCO1268) and (SCO0884 or SCO2180 or SCO4919) | -
succinyl-CoA synthetase (ADP-forming) | CoA + ATP + Succinate <-> Phosphate + Succinyl-CoA + ADP | cytoplasm | 6.2.1.5 | (SCO4808 and SCO4809) or (SCO6585 and SCO6586) | -
Citrate lyase | Citrate -> Oxaloacetate + Acetate | cytoplasm | 4.1.3.6 | SCO2033 or SCO6471 | -

Genes: SCO5999, SCO5281, SCO2181, SCO7123, SCO1268, SCO0884, SCO2180, SCO4919, SCO2033, SCO6471, SCO2736, SCO4388, SCO5831, SCO5832, SCO5042, SCO5044, SCO7000, SCO4827, SCO4808, SCO4809, SCO6585, SCO6586